One subsystem of AGORA2 Prevotella maculosa DSM 19339 JCM 15638, a genome-scale metabolic model of Prevotella maculosa DSM 19339 JCM 15638, version 2.01: 3 reactions and 5 genes.
Reactions are grouped by the subsystem they have in other AGORA2 strains.

1. prephenate dehydrogenase, EC 1.3.1.12
   NAD+ + Prephenate → 3-(4-hydroxyphenyl)pyruvate + CO2 + NADH  (cytoplasm)
   Genes: H164_RS0112180

2. Tyrosine Transaminase, EC 2.6.1.1, 2.6.1.5, 2.6.1.57, 2.6.1.9
   2-Oxoglutarate + L-tyrosine ⇌ 3-(4-hydroxyphenyl)pyruvate + L-glutamate  (cytoplasm)
   Genes: H164_RS0107245 or H164_RS0102405 or H164_RS0112190 or H164_RS0112190 or (H164_RS0104175 and unknown gene)

3. PrephenateNADP+ oxidoreductase(decarboxylating), EC 1.3.1.13
   NADP+ + Prephenate → 3-(4-hydroxyphenyl)pyruvate + CO2 + NADPH  (cytoplasm)
   Genes: H164_RS0112180

Genes: H164_RS0112180, H164_RS0107245, H164_RS0102405, H164_RS0112190, H164_RS0104175

Subsystem: Tyrosine metabolism